NT5045 (franciscozorrilla/melanie_screen_GEMs), a genome-scale metabolic model of an organism or community that the file does not name: subsystems with one or two reactions
The model file names no subsystems; reactions are grouped by the subsystem or pathway that their identifiers have in BiGG, VMH, KEGG or MetaCyc, so a group may be only a fragment of its pathway.

Aminosugars metabolism
- N-Acetyl-D-glucosamine 6-phosphate ⇌ N-Acetyl-D-glucosamine 1-phosphate in the cytosol. Phosphoacetylglucosamine mutase (EC 5.4.2.3), no gene assigned.

Propanoate metabolism
- ATP + Coenzyme A + Propionate (n-C3:0) → AMP + Propanoyl-CoA + Diphosphate in the cytosol. Acetyl-CoA synthase (propionate) (EC 6.2.1.17), encoded by NZ_NNSR01000016_1_20.
- ATP + Bicarbonate + Propanoyl-CoA → ADP + H+ + (S)-Methylmalonyl-CoA + Phosphate in the cytosol. Propionyl-CoA carboxylase (EC 6.4.1.3), encoded by NZ_NNSR01000074_1_13 or NZ_NNSR01000074_1_14 or (NZ_NNSR01000074_1_13 and NZ_NNSR01000074_1_14).

Thiamine metabolism
- 5-amino-1-(5-phospho-D-ribosyl)imidazole + 2 H+ → 4-Amino-5-hydroxymethyl-2-methylpyrimidine + Glycolaldehyde + Phosphate in the cytosol. 4 amino 5 hydroxymethyl 2 methylpyrimidine synthetase, no gene assigned.
- H2O + Thiamin → 4-Amino-5-hydroxymethyl-2-methylpyrimidine + 4-Methyl-5-(2-hydroxyethyl)-thiazole + H+ in the cytosol. Thiaminase (EC 3.5.99.2), no gene assigned.

IMP Biosynthesis
- 5-amino-1-(5-phospho-D-ribosyl)imidazole + CO2 ⇌ 5-amino-1-(5-phospho-D-ribosyl)imidazole-4-carboxylate + H+ in the cytosol. Phosphoribosylaminoimidazole carboxylase (EC 4.1.1.21), encoded by NZ_NNSR01000026_1_162.

Stickland Reaction
- 2-Oxoglutarate + D-Alanine ⇌ D-Glutamate + Pyruvate in the cytosol. D-alanine transaminase (EC 2.6.1.21), no gene assigned.

Purine metabolism
- Allantoin [extracellular space] + H+ [extracellular space] ⇌ Allantoin [cytosol] + H+ [cytosol]. Allantoin transport in via proton symport, no gene assigned.
- ATP + Deoxyadenosine → ADP + DAMP + H+ in the cytosol. Deoxyadenosine kinase (EC 2.7.1.76), no gene assigned.

Phenylalanine, tyrosine and tryptophan biosynthesis
- Chorismate + Ammonium → Anthranilate + H+ + H2O + Pyruvate in the cytosol. Anthranilate synthase 2 (EC 4.1.3.27), encoded by NZ_NNSR01000016_1_16 and NZ_NNSR01000016_1_17.

Glycine, serine and threonine metabolism
- Betaine aldehyde + H2O + Nicotinamide adenine dinucleotide → Glycine betaine + 2 H+ + Nicotinamide adenine dinucleotide - reduced in the cytosol. Betaine-aldehyde dehydrogenase (EC 1.2.1.8), no gene assigned.

Other Amino Acid Metabolism
- Choline + Nicotinamide adenine dinucleotide → Betaine aldehyde + H+ + Nicotinamide adenine dinucleotide - reduced in the cytosol. Choline dehydrogenase (EC 1.1.1.1), encoded by NZ_NNSR01000074_1_46.

Vitamins and Cofactor Biosynthesis
- 2 S-Adenosyl-L-methionine + Coproporphyrinogen III + 2 Nicotinamide adenine dinucleotide phosphate - reduced + 2 Ferredoxin (oxidized form 4:2) → 2 CO2 + 2 5'-Deoxyadenosine + 2 H+ + 2 L-Methionine + 2 Nicotinamide adenine dinucleotide phosphate + Protoporphyrinogen IX + 2 Ferredoxin (reduced form 4:2) in the cytosol. Oxygen Independent coproporphyrinogen-III oxidase, encoded by NZ_NNSR01000026_1_84.
- 2-C-methyl-D-erythritol 2,4-cyclodiphosphate + H+ + Ferredoxin (reduced form 4:2) → 1-hydroxy-2-methyl-2-(E)-butenyl 4-diphosphate + H2O + Ferredoxin (oxidized form 4:2) in the cytosol. 2C-methyl-D-erythritol 2,4 cyclodiphosphate dehydratase, encoded by NZ_NNSR01000026_1_44.

Redox Metabolism
- 2 H+ [cytosol] + Menaquinol 8 [cytosol] + 0.5 O2 [cytosol] → H2O [cytosol] + Menaquinone 8 [cytosol] + 2 H+ [extracellular space]. CYTBD2, encoded by NZ_NNSR01000046_1_50.

Pyrimidine metabolism
- DCMP + H+ + H2O ⇌ DUMP + Ammonium in the cytosol. DCMP deaminase (EC 3.5.4.12), encoded by NZ_NNSR01000045_1_5.

Folate biosynthesis
- Dihydroneopterin → Glycolaldehyde + 2 Amino 4 hydroxy 6 hydroxymethyl 7 8 dihydropteridine in the cytosol. Dihydroneopterin aldolase, no gene assigned.
- 4-Aminobenzoate + 2 Amino 4 hydroxy 6 hydroxymethyl 7 8 dihydropteridine → Dihydropteroate + H2O in the cytosol. Dihydropteroate synthase, no gene assigned.

Fatty Acid Degradation
- ATP + Coenzyme A + Tetradecanoate (n-C14:0) → AMP + Diphosphate + Tetradecanoyl-CoA (n-C14:0CoA) in the cytosol. Fatty acid  CoA ligase  tetradecanoate, encoded by NZ_NNSR01000069_1_105.

Fructose and mannose metabolism
- D-Fructose 1-phosphate ⇌ Dihydroxyacetone phosphate + D-Glyceraldehyde in the cytosol. D Fructose 1 phosphate D glyceraldehyde 3 phosphate lyase (EC 4.1.2.13), encoded by NZ_NNSR01000049_1_10.
- GTP + H+ + D-Mannose 1-phosphate → GDP-D-mannose + Diphosphate in the cytosol. Mannose 1 phosphate guanylyltransferase (EC 2.7.7.13), no gene assigned.

Phosphate and sulfur
- O2 + Flavin mononucleotide reduced + Isethionate → FMN + Glycolaldehyde + H+ + H2O + Sulfite in the cytosol. FMN dependent monooxygenase  isethionate, no gene assigned.

Iron uptake and metabolism
- 2 Flavodoxin semi oxidized + Nicotinamide adenine dinucleotide phosphate - reduced → 2 Flavodoxin reduced + H+ + Nicotinamide adenine dinucleotide phosphate in the cytosol. Flavodoxin reductase (NADPH), encoded by NZ_NNSR01000056_1_2.

Membrane bioenergetics
- FMN + H+ + Nicotinamide adenine dinucleotide phosphate - reduced → Nicotinamide adenine dinucleotide phosphate + Flavin mononucleotide reduced in the cytosol. FMN reductase  NADPH dependent, no gene assigned.

Glyoxylate and dicarboxylate metabolism
- Glyoxylate + H2O + Nicotinamide adenine dinucleotide → 2 H+ + Nicotinamide adenine dinucleotide - reduced + Oxalate in the cytosol. Glyoxylate oxidase, no gene assigned.

Glycogen Metabolism
- 1124 H2O + Glycogen (n=1500 repeat units) (glc alpha 1,4/6 glc) → 750 D-Glucose + 375 Maltose in the extracellular space. Glycogen hydrolysis by samylases, encoded by NZ_NNSR01000073_1_184.

Methylglyoxal Metabolism
- H2O + (R)-S-Lactoylglutathione → Reduced glutathione + H+ + D-Lactate in the cytosol. Hydroxyacylglutathione hydrolase (EC 3.1.2.6), encoded by NZ_NNSR01000072_1_69.
- Dihydroxyacetone phosphate → Methylglyoxal + Phosphate in the cytosol. Methylglyoxal synthase (EC 4.2.3.3), encoded by NZ_NNSR01000016_1_57 (can also be spontaneous).

Calvin cycle/Pentose phosphate pathway
- (R)-S-Lactoylglutathione ⇌ Reduced glutathione + Methylglyoxal in the cytosol. Glyoxalase I; Ni-dependent (EC 4.4.1.5), no gene assigned.

Nitrite metabolism
- 2 H+ + Nicotinamide adenine dinucleotide - reduced + Hydroxylamine → H2O + Nicotinamide adenine dinucleotide + Ammonium in the cytosol. Hydroxylamine reductase (EC 1.7.99.1), encoded by NZ_NNSR01000038_1_61.

Butanoate metabolism
- CO2 + H2O ⇌ H+ + Bicarbonate in the cytosol. HCO3 equilibration reaction (EC 4.2.1.1), spontaneous (no gene).

Lipids
- Acetyl-CoA + 17 H+ + 6 Malonyl-CoA + 12 Nicotinamide adenine dinucleotide phosphate - reduced → 6 CO2 + 7 Coenzyme A + 5 H2O + 12 Nicotinamide adenine dinucleotide phosphate + Tetradecanoate (n-C14:0) in the cytosol. B-ketoacyl synthetase (n-C14:0) (EC 2.3.1.41), encoded by NZ_NNSR01000039_1_10 or (NZ_NNSR01000039_1_10 and NZ_NNSR01000039_1_8 and NZ_NNSR01000039_1_9) or (NZ_NNSR01000039_1_10 and NZ_NNSR01000039_1_12 and NZ_NNSR01000039_1_8 and NZ_NNSR01000039_1_9).

Fatty acid elongation
- Acetyl-CoA + 20 H+ + 7 Malonyl-CoA + 14 Nicotinamide adenine dinucleotide phosphate - reduced → 7 CO2 + 8 Coenzyme A + 6 H2O + Hexadecanoate (n-C16:0) + 14 Nicotinamide adenine dinucleotide phosphate in the cytosol. B-ketoacyl synthetase (palmitate, n-C16:0) (EC 2.3.1.85), encoded by NZ_NNSR01000039_1_10 or (NZ_NNSR01000039_1_10 and NZ_NNSR01000039_1_8 and NZ_NNSR01000039_1_9) or (NZ_NNSR01000039_1_10 and NZ_NNSR01000039_1_12 and NZ_NNSR01000039_1_8 and NZ_NNSR01000039_1_9).

Starch and sucrose metabolism
- H2O + Maltose → 2 D-Glucose in the cytosol. Alpha glucosidase (EC 3.2.1.20), encoded by NZ_NNSR01000069_1_100 or NZ_NNSR01000073_1_27 or NZ_NNSR01000073_1_94.
- Maltose + Phosphate → D-Glucose + Beta D Glucose 1 phosphate in the cytosol. Maltose phosphorylase (EC 2.4.1.8), no gene assigned.

Photosynthesis
- H+ + Nicotinamide adenine dinucleotide phosphate - reduced + 0.5 O2 → H2O + Nicotinamide adenine dinucleotide phosphate in the cytosol. Mehler reaction (EC 1.6.3.2), encoded by NZ_NNSR01000028_1_33.
- Succinate [cytosol] + Plastoquinone [periplasm] → Fumarate [cytosol] + Plastoquinol [periplasm]. Succinate dehydrogenase (periplasm), encoded by NZ_NNSR01000069_1_72.

Inositol Metabolism
- Coenzyme A + Malonate semialdehyde + Nicotinamide adenine dinucleotide → Acetyl-CoA + CO2 + Nicotinamide adenine dinucleotide - reduced in the cytosol. Methylmalonate-semialdehyde dehydrogenase (malonic semialdehyde) (EC 1.2.1.27), no gene assigned.

NAD Metabolism
- ATP + Deamino-NAD+ + L-Glutamine + H2O → AMP + L-Glutamate + H+ + Nicotinamide adenine dinucleotide + Diphosphate in the cytosol. Nicotinate-mononucleotide adenylyltransferase (EC 6.3.5.1), encoded by NZ_NNSR01000063_1_17.
- H2O + NMN → Phosphate + N Ribosylnicotinamide C11H15N2O5 in the cytosol. Nicotinamide ribonucleotide phosphohydrolase (EC 3.1.3.5), no gene assigned.

Nicotinate and nicotinamide metabolism
- H+ + Nicotinate + 5-Phospho-alpha-D-ribose 1-diphosphate → Nicotinate D-ribonucleotide + Diphosphate in the cytosol. NAPRTase (EC 2.4.2.11), encoded by NZ_NNSR01000073_1_93.

Biomass and maintenance functions
- ATP + H2O → ADP + H+ + Phosphate in the cytosol. Nucleoside-triphosphatase (ATP) (EC 3.6.4.9), encoded by NZ_NNSR01000023_1_34 or NZ_NNSR01000046_1_51 or NZ_NNSR01000063_1_31.
- ATP + H2O → ADP + H+ + Phosphate in the cytosol. ATP maintenance requirement (EC 3.6.1.15, 3.6.1.3, 3.6.1.5), spontaneous (no gene).

Nitrate Reduction Pathway
- 5 H+ + Nitrite + 2 Ferredoxin (reduced form 4:2) → H2O + 2 Ferredoxin (oxidized form 4:2) + Hydroxylamine in the cytosol. Nitrite Reductase (hydroxylamine forming), no gene assigned.

ORN transport
- ATP [cytosol] + H2O [cytosol] + Ornithine [extracellular space] → ADP [cytosol] + H+ [cytosol] + Ornithine [cytosol] + Phosphate [cytosol]. Ornithine transport via ABC system (EC 3.6.3.21), encoded by NZ_NNSR01000013_1_9 or NZ_NNSR01000046_1_50.

Photorespiration/Glyoxylate Degredation
- H+ + Oxalate → CO2 + Formate in the cytosol. Oxalate decarboxylase (EC 4.1.1.2), encoded by NZ_NNSR01000028_1_28.

TCA cycle
- ATP + Bicarbonate + Pyruvate → ADP + H+ + Oxaloacetate + Phosphate in the cytosol. Pyruvate carboxylase (EC 6.4.1.1), encoded by NZ_NNSR01000074_1_12.

Respiration
- ATP + Diphosphate → ADP + Inorganic triphosphate in the cytosol. Polyphosphate kinase, encoded by NZ_NNSR01000073_1_67.

CoA Biosynthesis
- D-4'-Phosphopantothenate + ATP + L-Cysteine → N-((R)-4-Phosphopantothenoyl)-L-cysteine + AMP + H+ + Diphosphate in the cytosol. 4'-Phosphopantothenate:L-cysteine ligase (EC 6.3.2.5), no gene assigned.

Nucleotides and nucleic acids
- ATP + 2-(Formamido)-N1-(5-phospho-D-ribosyl)acetamidine → ADP + 5-amino-1-(5-phospho-D-ribosyl)imidazole + H+ + Phosphate in the cytosol. Phosphoribosylaminoimidazole synthetase (EC 6.3.3.1), encoded by NZ_NNSR01000026_1_160.

Pyridoxine Metabolism
- 2 Hydrogen peroxide + Pyridoxamine → 2 H2O + Ammonium + 0.5 O2 + Pyridoxal in the cytosol. Pyridoxal oxidase (EC 1.4.3.5), no gene assigned.

Alternate Carbon source
- H2O + Raffinose → D-Fructose + Melibiose in the periplasm. Raffinose hydrolase (EC 3.2.1.26), no gene assigned.

Pentose and glucuronate interconversions
- ATP + D-Ribulose → ADP + H+ + D-Ribulose 5-phosphate in the cytosol. RBK Dr (EC 2.7.1.16, 2.7.1.47), no gene assigned.

Glycogen and sucrose metabolism
- H2O + Sucrose 6-phosphate → Phosphate + Sucrose in the cytosol. Sucrose-phosphate phosphatase (EC 3.1.3.24), no gene assigned.

Oxidoreduction of electron transfer metabolites
- H+ + Nicotinamide adenine dinucleotide phosphate - reduced + Succinyl-CoA ⇌ Coenzyme A + Nicotinamide adenine dinucleotide phosphate + Succinic semialdehyde in the cytosol. Succinyl-coA reductase (NADPH) (EC 1.2.1.76), no gene assigned.

Cofactor and Prosthetic Group Metabolism
- Hydrogen peroxide + Reduced thioredoxin → 2 H2O + Oxidized thioredoxin in the cytosol. Hydrogen peroxide reductase (thioredoxin) (EC 1.11.1.16), encoded by NZ_NNSR01000013_1_16.

Glycine, serine, alanine, and threonine metabolism
- L-Allo-threonine → Acetaldehyde + Glycine in the cytosol. L-allo-Threonine Aldolase (EC 4.1.2.5), encoded by NZ_NNSR01000073_1_74.
- L-Threonine → Acetaldehyde + Glycine in the cytosol. Threonine aldolase (EC 4.1.2.5), encoded by NZ_NNSR01000073_1_74.

Tryptophan metabolism
- 2-Oxoglutarate + L-Tryptophan ⇌ L-Glutamate + Indolepyruvate in the cytosol. Tryptophan transaminase (EC 2.6.1.27), encoded by NZ_NNSR01000063_1_14 or NZ_NNSR01000073_1_37.

Aminosugar metabolism
- H2O + UDP-N-acetyl-D-glucosamine → N-Acetyl-D-mannosamine + H+ + UDP in the cytosol. UDP-N-acetyl-D-glucosamine 2-epimerase (Hydrolysis) (EC 5.1.3.7), encoded by NZ_NNSR01000028_1_68.

Coenzymes and prosthetic groups
- 5-amino-1-(5-phospho-D-ribosyl)imidazole + H2O → 4-Amino-5-hydroxymethyl-2-methylpyrimidine + Glycolaldehyde + 0.5 O2 + Phosphate in the cytosol. 4 amino 5 hydroxymethyl 2 methylpyrimidine synthetase, no gene assigned.